# De Novo Triacylglycerol Biosynthesis TG(16:0/20:2(11Z,14Z)/18:1(11Z)) (SMP0032761, PW033661)

Organism: Homo sapiens
Category: Metabolic

## Description
A triglyceride (TG, triacylglycerol, TAG, or triacylglyceride) is an ester derived from glycerol and three fatty acids. Triglycerides are the main constituents of body fat in humans and other animals, as well as vegetable fat. They are also present in the blood to enable the bidirectional transference of adipose fat and blood glucose from the liver, and are a major component of human skin oils. (Wikipedia) De novo biosynthesis of triglycerides is also known as the phosphatidic acid pathway, and it is mainly associated with the liver and adipose tissue. All membrane-localized enzymes are coloured dark green in the image. First, dihydroxyacetone phosphate (or glycerone phosphate) from glycolysis is used by the cytosolic enzyme glycerol-3-phosphate dehydrogenase [NAD(+)] to synthesize sn-glycerol 3-phosphate. Second, the mitochondrial outer membrane enzyme glycerol-3-phosphate acyltransferase esterifies an acyl-group to the sn-1 position of sn-glycerol 3-phosphate to form 1-acyl-sn-glycerol 3-phosphate (lysophosphatidic acid or LPA). The next three steps are localized to the endoplasmic reticulum membrane. The enzyme 1-acyl-sn-glycerol-3-phosphate acyltransferase converts LPA into phosphatidic acid (1,2-diacyl-sn-glycerol 3-phosphate) by esterifying an acyl-group to the sn-2 position of the glycerol backbone. Next, magnesium-dependent phosphatidate phosphatase catalyzes the conversion of phosphatidic acid into diacylglycerol. Last, the enzyme diacylglycerol O-acyltransferase synthesizes triacylglycerol from diacylglycerol and a fatty acyl-CoA.

## Reactions and transport
1. NADH + Dihydroxyacetone phosphate + Hydrogen Ion => NAD + Glycerol 3-phosphate; catalysed by Glycerol-3-phosphate dehydrogenase [NAD(+)], cytoplasmic (GPD1)
2. Palmityl-CoA + Glycerol 3-phosphate => Coenzyme A + LPA(16:0/0:0); catalysed by Glycerol-3-phosphate acyltransferase 1, mitochondrial (GPAM)
3. LPA(16:0/0:0) + Eicosadienoyl-CoA => Coenzyme A + PA(16:0/20:2(11Z,14Z)); catalysed by 1-acyl-sn-glycerol-3-phosphate acyltransferase alpha (AGPAT1)
4. Water + PA(16:0/20:2(11Z,14Z)) => DG(16:0/20:2(11Z,14Z)/0:0) + Phosphate; catalysed by Phosphatidate phosphatase LPIN1 (LPIN1)
5. DG(16:0/20:2(11Z,14Z)/0:0) + cis-Vaccenoyl-CoA => Coenzyme A + TG(16:0/20:2(11Z,14Z)/18:1(11Z)); catalysed by Diacylglycerol O-acyltransferase 1 (DGAT1)

## Linked pathways
Glycolysis via Dihydroxyacetone phosphate

## Proteins
Glycerol-3-phosphate acyltransferase 1, mitochondrial (GPAM, Q9HCL2); Glycerol-3-phosphate dehydrogenase [NAD(+)], cytoplasmic (GPD1, P21695); 1-acyl-sn-glycerol-3-phosphate acyltransferase alpha (AGPAT1, Q99943); Diacylglycerol O-acyltransferase 1 (DGAT1, O75907); Phosphatidate phosphatase LPIN1 (LPIN1, Q14693)

## Metabolites
Coenzyme A; DG(16:0/20:2(11Z,14Z)/0:0); Dihydroxyacetone phosphate; Eicosadienoyl-CoA; Glycerol 3-phosphate; Hydrogen Ion; LPA(16:0/0:0); NAD; NADH; PA(16:0/20:2(11Z,14Z)); Palmityl-CoA; Phosphate; TG(16:0/20:2(11Z,14Z)/18:1(11Z)); Water; cis-Vaccenoyl-CoA

## References
PMID 18238778, PMID 21873652, PMID 16214399, PMID 8944226, PMID 24549054, PMID 7772607, PMID 14702039, PMID 17974005